# Fatty acid biosynthesis - Helicobacter pylori J99
KEGG pathway hpj00061
Organism: Helicobacter pylori J99 (Prokaryotes > Bacteria > Campylobacterota > Helicobacter)
The steps and any description are KEGG's general ones. This genome's genes are matched to them by orthology.
Class: Metabolism > Lipid metabolism

[Fatty acid biosynthesis, elongation (module M00083, complete in this genome)]
(1) Acetyl-[acyl-carrier protein] + Malonyl-[acyl-carrier protein] => Acetoacetyl-[acp]. Acetyl-[acyl-carrier protein] + Malonyl-[acyl-carrier protein] <=> Acetoacetyl-[acp] + CO2 + Acyl-carrier protein (R04355, EC 2.3.1.179). Catalysed by 3-oxoacyl-[acyl-carrier-protein] synthase II: fabB (jhp_0505).
(2) Acetoacetyl-[acp] <=> (3R)-3-Hydroxybutanoyl-[acyl-carrier protein]. (3R)-3-Hydroxybutanoyl-[acyl-carrier protein] + NADP+ <=> Acetoacetyl-[acp] + NADPH + H+ (R04533, EC 1.1.1.100). Catalysed by 3-oxoacyl-[acyl-carrier protein] reductase: fabG (jhp_0508).
(3) (3R)-3-Hydroxybutanoyl-[acyl-carrier protein] <=> But-2-enoyl-[acyl-carrier protein]. (3R)-3-Hydroxybutanoyl-[acyl-carrier protein] <=> But-2-enoyl-[acyl-carrier protein] + H2O (R04428, EC 4.2.1.59). Catalysed by 3-hydroxyacyl-[acyl-carrier-protein] dehydratase: fabZ (jhp_1290).
(4) But-2-enoyl-[acyl-carrier protein] <=> Butyryl-[acp]. Butyryl-[acp] + NAD+ <=> But-2-enoyl-[acyl-carrier protein] + NADH + H+ (R04429, EC 1.3.1.9). Catalysed by enoyl-[acyl-carrier protein] reductase I: fabI (jhp_0181). Alternatively: Butyryl-[acp] + NADP+ <=> But-2-enoyl-[acyl-carrier protein] + NADPH + H+ (R04430, EC 1.3.1.10). Catalysed by enoyl-[acyl-carrier protein] reductase I: fabI.
(5) Butyryl-[acp] + Malonyl-[acyl-carrier protein] => 3-Oxohexanoyl-[acp]. Butyryl-[acp] + Malonyl-[acyl-carrier protein] <=> 3-Oxohexanoyl-[acp] + CO2 + Acyl-carrier protein (R04952, EC 2.3.1.179). Catalysed by 3-oxoacyl-[acyl-carrier-protein] synthase II: fabB.
(6) 3-Oxohexanoyl-[acp] <=> (3R)-3-Hydroxyhexanoyl-[acyl-carrier protein]. (3R)-3-Hydroxyhexanoyl-[acyl-carrier protein] + NADP+ <=> 3-Oxohexanoyl-[acp] + NADPH + H+ (R04953, EC 1.1.1.100). Catalysed by 3-oxoacyl-[acyl-carrier protein] reductase: fabG.
(7) (3R)-3-Hydroxyhexanoyl-[acyl-carrier protein] <=> trans-Hex-2-enoyl-[acp]. (3R)-3-Hydroxyhexanoyl-[acyl-carrier protein] <=> trans-Hex-2-enoyl-[acp] + H2O (R04954, EC 4.2.1.59). Catalysed by 3-hydroxyacyl-[acyl-carrier-protein] dehydratase: fabZ.
(8) trans-Hex-2-enoyl-[acp] <=> Hexanoyl-[acp]. Hexanoyl-[acp] + NAD+ <=> trans-Hex-2-enoyl-[acp] + NADH + H+ (R04955, EC 1.3.1.9). Catalysed by enoyl-[acyl-carrier protein] reductase I: fabI. Alternatively: Hexanoyl-[acp] + NADP+ <=> trans-Hex-2-enoyl-[acp] + NADPH + H+ (R04956, EC 1.3.1.10). Catalysed by enoyl-[acyl-carrier protein] reductase I: fabI.
(9) Hexanoyl-[acp] + Malonyl-[acyl-carrier protein] => 3-Oxooctanoyl-[acp]. Hexanoyl-[acp] + Malonyl-[acyl-carrier protein] <=> 3-Oxooctanoyl-[acp] + CO2 + Acyl-carrier protein (R04957, EC 2.3.1.179). Catalysed by 3-oxoacyl-[acyl-carrier-protein] synthase II: fabB.
(10) 3-Oxooctanoyl-[acp] <=> (3R)-3-Hydroxyoctanoyl-[acyl-carrier protein]. (3R)-3-Hydroxyoctanoyl-[acyl-carrier protein] + NADP+ <=> 3-Oxooctanoyl-[acp] + NADPH + H+ (R04536, EC 1.1.1.100). Catalysed by 3-oxoacyl-[acyl-carrier protein] reductase: fabG.
(11) (3R)-3-Hydroxyoctanoyl-[acyl-carrier protein] <=> trans-Oct-2-enoyl-[acp]. (3R)-3-Hydroxyoctanoyl-[acyl-carrier protein] <=> trans-Oct-2-enoyl-[acp] + H2O (R04537, EC 4.2.1.59). Catalysed by 3-hydroxyacyl-[acyl-carrier-protein] dehydratase: fabZ.
(12) trans-Oct-2-enoyl-[acp] <=> Octanoyl-[acp]. Octanoyl-[acp] + NAD+ <=> trans-Oct-2-enoyl-[acp] + NADH + H+ (R04958, EC 1.3.1.9). Catalysed by enoyl-[acyl-carrier protein] reductase I: fabI. Alternatively: Octanoyl-[acp] + NADP+ <=> trans-Oct-2-enoyl-[acp] + NADPH + H+ (R04959, EC 1.3.1.10). Catalysed by enoyl-[acyl-carrier protein] reductase I: fabI.
(13) Octanoyl-[acp] + Malonyl-[acyl-carrier protein] => 3-Oxodecanoyl-[acp]. Octanoyl-[acp] + Malonyl-[acyl-carrier protein] <=> 3-Oxodecanoyl-[acp] + CO2 + Acyl-carrier protein (R04960, EC 2.3.1.179). Catalysed by 3-oxoacyl-[acyl-carrier-protein] synthase II: fabB.
(14) 3-Oxodecanoyl-[acp] <=> (3R)-3-Hydroxydecanoyl-[acyl-carrier protein]. (3R)-3-Hydroxydecanoyl-[acyl-carrier protein] + NADP+ <=> 3-Oxodecanoyl-[acp] + NADPH (R04534, EC 1.1.1.100). Catalysed by 3-oxoacyl-[acyl-carrier protein] reductase: fabG.
(15) (3R)-3-Hydroxydecanoyl-[acyl-carrier protein] <=> trans-Dec-2-enoyl-[acp]. (3R)-3-Hydroxydecanoyl-[acyl-carrier protein] <=> trans-Dec-2-enoyl-[acp] + H2O (R04535, EC 4.2.1.59). Catalysed by 3-hydroxyacyl-[acyl-carrier-protein] dehydratase: fabZ.
(16) trans-Dec-2-enoyl-[acp] <=> Decanoyl-[acp]. Decanoyl-[acp] + NAD+ <=> trans-Dec-2-enoyl-[acp] + NADH + H+ (R04961, EC 1.3.1.9). Catalysed by enoyl-[acyl-carrier protein] reductase I: fabI. Alternatively: Decanoyl-[acp] + NADP+ <=> trans-Dec-2-enoyl-[acp] + NADPH + H+ (R04962, EC 1.3.1.10). Catalysed by enoyl-[acyl-carrier protein] reductase I: fabI.
(17) Decanoyl-[acp] + Malonyl-[acyl-carrier protein] => 3-Oxododecanoyl-[acp]. Decanoyl-[acp] + Malonyl-[acyl-carrier protein] <=> 3-Oxododecanoyl-[acp] + CO2 + Acyl-carrier protein (R04963, EC 2.3.1.179). Catalysed by 3-oxoacyl-[acyl-carrier-protein] synthase II: fabB.
(18) 3-Oxododecanoyl-[acp] <=> (3R)-3-Hydroxydodecanoyl-[acyl-carrier protein]. (3R)-3-Hydroxydodecanoyl-[acyl-carrier protein] + NADP+ <=> 3-Oxododecanoyl-[acp] + NADPH + H+ (R04964, EC 1.1.1.100). Catalysed by 3-oxoacyl-[acyl-carrier protein] reductase: fabG.
(19) (3R)-3-Hydroxydodecanoyl-[acyl-carrier protein] <=> trans-Dodec-2-enoyl-[acp]. (3R)-3-Hydroxydodecanoyl-[acyl-carrier protein] <=> trans-Dodec-2-enoyl-[acp] + H2O (R04965, EC 4.2.1.59). Catalysed by 3-hydroxyacyl-[acyl-carrier-protein] dehydratase: fabZ.
(20) trans-Dodec-2-enoyl-[acp] <=> Dodecanoyl-[acyl-carrier protein]. Dodecanoyl-[acyl-carrier protein] + NAD+ <=> trans-Dodec-2-enoyl-[acp] + NADH + H+ (R04724, EC 1.3.1.9). Catalysed by enoyl-[acyl-carrier protein] reductase I: fabI. Alternatively: Dodecanoyl-[acyl-carrier protein] + NADP+ <=> trans-Dodec-2-enoyl-[acp] + NADPH + H+ (R04725, EC 1.3.1.10). Catalysed by enoyl-[acyl-carrier protein] reductase I: fabI.
(21) Dodecanoyl-[acyl-carrier protein] + Malonyl-[acyl-carrier protein] => 3-Oxotetradecanoyl-[acp]. Dodecanoyl-[acyl-carrier protein] + Malonyl-[acyl-carrier protein] <=> 3-Oxotetradecanoyl-[acp] + CO2 + Acyl-carrier protein (R04726, EC 2.3.1.179). Catalysed by 3-oxoacyl-[acyl-carrier-protein] synthase II: fabB.
(22) 3-Oxotetradecanoyl-[acp] <=> (3R)-3-Hydroxytetradecanoyl-[acyl-carrier protein]. (3R)-3-Hydroxytetradecanoyl-[acyl-carrier protein] + NADP+ <=> 3-Oxotetradecanoyl-[acp] + NADPH + H+ (R04566, EC 1.1.1.100). Catalysed by 3-oxoacyl-[acyl-carrier protein] reductase: fabG.
(23) (3R)-3-Hydroxytetradecanoyl-[acyl-carrier protein] <=> trans-Tetradec-2-enoyl-[acp]. (3R)-3-Hydroxytetradecanoyl-[acyl-carrier protein] <=> trans-Tetradec-2-enoyl-[acp] + H2O (R04568, EC 4.2.1.59). Catalysed by 3-hydroxyacyl-[acyl-carrier-protein] dehydratase: fabZ.
(24) trans-Tetradec-2-enoyl-[acp] <=> Tetradecanoyl-[acp]. Tetradecanoyl-[acp] + NAD+ <=> trans-Tetradec-2-enoyl-[acp] + NADH + H+ (R04966, EC 1.3.1.9). Catalysed by enoyl-[acyl-carrier protein] reductase I: fabI. Alternatively: Tetradecanoyl-[acp] + NADP+ <=> trans-Tetradec-2-enoyl-[acp] + NADPH + H+ (R04967, EC 1.3.1.10). Catalysed by enoyl-[acyl-carrier protein] reductase I: fabI.
(25) Tetradecanoyl-[acp] + Malonyl-[acyl-carrier protein] => 3-Oxohexadecanoyl-[acp]. Tetradecanoyl-[acp] + Malonyl-[acyl-carrier protein] <=> 3-Oxohexadecanoyl-[acp] + CO2 + Acyl-carrier protein (R04968, EC 2.3.1.179). Catalysed by 3-oxoacyl-[acyl-carrier-protein] synthase II: fabB.
(26) 3-Oxohexadecanoyl-[acp] <=> (3R)-3-Hydroxypalmitoyl-[acyl-carrier protein]. (3R)-3-Hydroxypalmitoyl-[acyl-carrier protein] + NADP+ <=> 3-Oxohexadecanoyl-[acp] + NADPH + H+ (R04543, EC 1.1.1.100). Catalysed by 3-oxoacyl-[acyl-carrier protein] reductase: fabG.
(27) (3R)-3-Hydroxypalmitoyl-[acyl-carrier protein] <=> trans-Hexadec-2-enoyl-[acp]. (3R)-3-Hydroxypalmitoyl-[acyl-carrier protein] <=> trans-Hexadec-2-enoyl-[acp] + H2O (R04544, EC 4.2.1.59). Catalysed by 3-hydroxyacyl-[acyl-carrier-protein] dehydratase: fabZ.
(28) trans-Hexadec-2-enoyl-[acp] <=> Hexadecanoyl-[acp]. Hexadecanoyl-[acp] + NAD+ <=> trans-Hexadec-2-enoyl-[acp] + NADH + H+ (R04969, EC 1.3.1.9). Catalysed by enoyl-[acyl-carrier protein] reductase I: fabI. Alternatively: Hexadecanoyl-[acp] + NADP+ <=> trans-Hexadec-2-enoyl-[acp] + NADPH + H+ (R04970, EC 1.3.1.10). Catalysed by enoyl-[acyl-carrier protein] reductase I: fabI.

[Fatty acid biosynthesis, initiation (module M00082, complete in this genome)]
(1) Acetyl-CoA <=> Malonyl-CoA. ATP + Acetyl-CoA + HCO3- <=> ADP + Orthophosphate + Malonyl-CoA (R00742, EC 6.4.1.2). Catalysed by acetyl-CoA carboxylase, biotin carboxylase subunit: accC (jhp_1011); acetyl-CoA carboxylase carboxyl transferase subunit alpha: accA (jhp_0504); acetyl-CoA carboxylase carboxyl transferase subunit beta: accD (jhp_0884); acetyl-CoA carboxylase biotin carboxyl carrier protein: accB (jhp_1010).
(2) Malonyl-CoA => Malonyl-[acyl-carrier protein]. Malonyl-CoA + Acyl-carrier protein <=> CoA + Malonyl-[acyl-carrier protein] (R01626, EC 2.3.1.39). Catalysed by [acyl-carrier-protein] S-malonyltransferase: fabD (jhp_0083).
(3) From the substrate of step 1: Acetyl-CoA => Acetyl-[acyl-carrier protein]. Reaction R01624. No gene is listed for this step.
(4) Acetyl-[acyl-carrier protein] + Malonyl-[acyl-carrier protein] => Acetoacetyl-[acp]. Reaction R04355 (fabB), as in step 1 of module M00083.
- Alternative to steps 3-4: Acetyl-CoA + Malonyl-[acyl-carrier protein] => Acetoacetyl-[acp]. Acetyl-CoA + Malonyl-[acyl-carrier protein] <=> Acetoacetyl-[acp] + CoA + CO2 (R10707, EC 2.3.1.180). Catalysed by 3-oxoacyl-[acyl-carrier-protein] synthase III: fabH (jhp_0188).

[Further reactions]
- Acyl-[acyl-carrier protein] + Malonyl-[acyl-carrier protein] => 3-Oxoacyl-[acyl-carrier protein]. Acyl-[acyl-carrier protein] + Malonyl-[acyl-carrier protein] <=> 3-Oxoacyl-[acyl-carrier protein] + CO2 + Acyl-carrier protein (R02768, EC 2.3.1.179). Catalysed by 3-oxoacyl-[acyl-carrier-protein] synthase II: fabB.
- 3-Oxoacyl-[acyl-carrier protein] <=> (3R)-3-Hydroxyacyl-[acyl-carrier protein]. (3R)-3-Hydroxyacyl-[acyl-carrier protein] + NADP+ <=> 3-Oxoacyl-[acyl-carrier protein] + NADPH + H+ (R02767, EC 1.1.1.100). Catalysed by 3-oxoacyl-[acyl-carrier protein] reductase: fabG.
- (3R)-3-Hydroxyacyl-[acyl-carrier protein] <=> trans-2,3-Dehydroacyl-[acyl-carrier protein]. (3R)-3-Hydroxyacyl-[acyl-carrier protein] <=> trans-2,3-Dehydroacyl-[acyl-carrier protein] + H2O (R10208, EC 4.2.1.59). Catalysed by 3-hydroxyacyl-[acyl-carrier-protein] dehydratase: fabZ.
- trans-2,3-Dehydroacyl-[acyl-carrier protein] <=> Acyl-[acyl-carrier protein]. Acyl-[acyl-carrier protein] + NAD+ <=> trans-2,3-Dehydroacyl-[acyl-carrier protein] + NADH + H+ (R01403, EC 1.3.1.9). Catalysed by enoyl-[acyl-carrier protein] reductase I: fabI.
- trans-2,3-Dehydroacyl-[acyl-carrier protein] <=> Acyl-[acyl-carrier protein]. Acyl-[acyl-carrier protein] + NADP+ <=> trans-2,3-Dehydroacyl-[acyl-carrier protein] + NADPH + H+ (R01404, EC 1.3.1.10). Catalysed by enoyl-[acyl-carrier protein] reductase I: fabI.
- Hexadecanoyl-[acp] + Malonyl-[acyl-carrier protein] => 3-Oxostearoyl-[acp]. Hexadecanoyl-[acp] + Malonyl-[acyl-carrier protein] <=> 3-Oxostearoyl-[acp] + Acyl-carrier protein + CO2 (R07762, EC 2.3.1.179). Catalysed by 3-oxoacyl-[acyl-carrier-protein] synthase II: fabB.
- 3-Oxostearoyl-[acp] <=> (3R)-3-Hydroxyoctadecanoyl-[acyl-carrier protein]. 3-Oxostearoyl-[acp] + NADPH + H+ <=> (3R)-3-Hydroxyoctadecanoyl-[acyl-carrier protein] + NADP+ (R07763, EC 1.1.1.100). Catalysed by 3-oxoacyl-[acyl-carrier protein] reductase: fabG.
- (3R)-3-Hydroxyoctadecanoyl-[acyl-carrier protein] <=> (2E)-Octadecenoyl-[acp]. (3R)-3-Hydroxyoctadecanoyl-[acyl-carrier protein] <=> (2E)-Octadecenoyl-[acp] + H2O (R07764, EC 2.3.1.-, 4.2.1.-). Catalysed by 3-hydroxyacyl-[acyl-carrier-protein] dehydratase: fabZ.
- (2E)-Octadecenoyl-[acp] <=> Octadecanoyl-[acyl-carrier protein]. (2E)-Octadecenoyl-[acp] + NADH + H+ <=> Octadecanoyl-[acyl-carrier protein] + NAD+ (R07765, EC 1.3.1.9). Catalysed by enoyl-[acyl-carrier protein] reductase I: fabI.

[Other genes on the map]
- acpP (jhp_0506): ACYL CARRIER PROTEIN [K02078]

[Modules complete in this genome]
- Fatty acid biosynthesis, initiation (M00082)
- Fatty acid biosynthesis, elongation (M00083)
